One subsystem of C1M14 (sirno/niche_expansion_data), a genome-scale metabolic model of an organism or community that the file does not name: 4 reactions and 1 gene.
The model file names no subsystems; reactions are grouped by the subsystem or pathway that their identifiers have in BiGG, VMH, KEGG or MetaCyc, so a group may be only a fragment of its pathway.

reaction | equation | compartment | EC | gene rule | PMID
Nicotinamide ribonucleotide phosphohydrolase | H2O + NMN -> Phosphate + N Ribosylnicotinamide C11H15N2O5 | cytosol | 3.1.3.5 | SEED_fig_6666666_289154_peg_1929 | -
Purine nucleoside phosphorylase | Phosphate + N Ribosylnicotinamide C11H15N2O5 <-> H+ + Nicotinamide + Alpha-D-Ribose 1-phosphate | cytosol | 2.4.2.1 | - | -
Nucleotide phosphatase | H+ + Nicotinate + Alpha-D-Ribose 1-phosphate -> Phosphate + Nicotinate D-ribonucleoside | cytosol | 2.4.2.1 | - | -
Nicotinate D-ribonucleotide synthase (ATP) | ATP + Nicotinate D-ribonucleoside -> ADP + H+ + Nicotinate D-ribonucleotide | cytosol | 2.7.1.173 | SEED_fig_6666666_289154_peg_1929 | -

Subsystem: NAD Metabolism